Taurine and hypotaurine metabolism - Amycolatopsis sp. TNS106
KEGG pathway amys00430
Organism: Amycolatopsis sp. TNS106 (Prokaryotes > Bacteria > Actinomycetota > Amycolatopsis)
The steps and any description are KEGG's general ones. This genome's genes are matched to them by orthology.
Only part of this genome's gene assignments is listed here.
Class: Metabolism > Metabolism of other amino acids

## Reactions
Sulfoacetaldehyde => Acetyl phosphate + Sulfite. Sulfoacetaldehyde + Orthophosphate <=> Acetyl phosphate + Sulfite (R05651, EC 2.3.3.15). Catalysed by sulfoacetaldehyde acetyltransferase: xsc (CVV72_04700).
L-Alanine <=> Pyruvate. L-Alanine + NAD+ + H2O <=> Pyruvate + Ammonia + NADH + H+ (R00396, EC 1.4.1.1). Catalysed by alanine dehydrogenase: ald (CVV72_04650), ald (CVV72_35845).
